2-methyl-branched fatty acid beta-oxidation in an organism or community that the file does not name
Subsystem of filtered-Reactions.tbl (DriesClose/Validation-PaRMMoSaHN), a genome-scale metabolic model of an organism or community that the file does not name. It holds 20 reactions and 3 genes.

- CoA + 3-Oxoadipyl-CoA => Acetyl-CoA + Succinyl-CoA in the cytosol. Succinyl-CoA:acetyl-CoA C-acyltransferase (EC 2.3.1.9, 2.3.1.16), encoded by BCPNCO_14705 or BCPNCO_19510.
- Acetyl-CoA + Propionyl-CoA <=> CoA + 2-Methylacetoacetyl-CoA in the cytosol. acetyl-CoA:propanoyl-CoA 2-C-acetyltransferase (EC 2.3.1.9, 2.3.1.16), encoded by BCPNCO_14705 or BCPNCO_19510.
- Acetyl-CoA + Butyryl-CoA <=> CoA + 3-Oxohexanoyl-CoA in the cytosol. butanoyl-CoA:acetyl-CoA C-butanoyltransferase (EC 2.3.1.9, 2.3.1.16), encoded by BCPNCO_14705 or BCPNCO_19510.
- Acetyl-CoA + Octanoyl-CoA <=> CoA + 3-Oxodecanoyl-CoA in the cytosol. Octanoyl-CoA:acetyl-CoA C-acyltransferase (EC 2.3.1.9, 2.3.1.16), encoded by BCPNCO_14705 or BCPNCO_19510.
- Acetyl-CoA + Myristoyl-CoA <=> CoA + 3-Oxopalmitoyl-CoA in the cytosol. myristoyl-CoA:acetylCoA C-myristoyltransferase (EC 2.3.1.9, 2.3.1.16), encoded by BCPNCO_14705 or BCPNCO_19510.
- Acetyl-CoA + Decanoyl-CoA <=> CoA + 3-Oxododecanoyl-CoA in the cytosol. Decanoyl-CoA:acetyl-CoA C-acyltransferase (EC 2.3.1.9, 2.3.1.16), encoded by BCPNCO_14705 or BCPNCO_19510.
- Acetyl-CoA + Hexanoyl-CoA <=> CoA + 3-Oxooctanoyl-CoA in the cytosol. Hexanoyl-CoA:acetyl-CoA C-acyltransferase (EC 2.3.1.9, 2.3.1.16), encoded by BCPNCO_14705 or BCPNCO_19510.
- CoA + Benzoyl acetyl-CoA <=> H+ + Acetyl-CoA + Benzoyl-CoA in the cytosol. rxn03796 (EC 2.3.1.9, 2.3.1.16), encoded by BCPNCO_14705 or BCPNCO_19510.
- Acetyl-CoA + Acyl-CoA <=> CoA + 3-Oxoacyl-CoA in the cytosol. Acyl-CoA:acetyl-CoA C-acyltransferase (EC 2.3.1.9, 2.3.1.16), encoded by BCPNCO_14705 or BCPNCO_19510.
- Acetyl-CoA + Lauroyl-CoA <=> CoA + 3-Oxotetradecanoyl-CoA in the cytosol. Lauroyl-CoA:acetyl-CoA C-acyltransferase (EC 2.3.1.9, 2.3.1.16), encoded by BCPNCO_14705 or BCPNCO_19510.
- Acetyl-CoA + OPC6-CoA <=> CoA + 3-Oxo-OPC8-CoA in the cytosol. rxn07681 (EC 2.3.1.9, 2.3.1.16), encoded by BCPNCO_14705 or BCPNCO_19510.
- Acetyl-CoA + OPC4-CoA <=> CoA + 3-Oxo-OPC6-CoA in the cytosol. rxn07685 (EC 2.3.1.9, 2.3.1.16), encoded by BCPNCO_14705 or BCPNCO_19510.
- Acetyl-CoA + (+)-7-Isojasmonic acid CoA <=> CoA + 3-Oxo-OPC4-CoA in the cytosol. rxn07689 (EC 2.3.1.9, 2.3.1.16), encoded by BCPNCO_14705 or BCPNCO_19510.
- Acetyl-CoA + (4Z,7Z,10Z,13Z,16Z,19Z)-Docosahexaenoyl-CoA <=> CoA + (6Z,9Z,12Z,15Z,18Z,21Z)-3-Oxotetracosahexa-6,9,12,15,18,21-enoyl-CoA in the cytosol. rxn07727 (EC 2.3.1.9, 2.3.1.16), encoded by BCPNCO_14705 or BCPNCO_19510.
- Acetyl-CoA + (4Z,7Z,10Z,13Z,16Z)-Docosapentaenoyl-CoA <=> CoA + (6Z,9Z,12Z,15Z,18Z)-3-Oxotetracosapenta-6,9,12,15,18-enoyl-CoA in the cytosol. rxn07743 (EC 2.3.1.9, 2.3.1.16), encoded by BCPNCO_14705 or BCPNCO_19510.
- CoA + 7-Methyl-3-oxo-6-octenoyl-CoA <=> Acetyl-CoA + 5-Methylhex-4-enoyl-CoA in the cytosol. 7-methyl-3-oxo-6-octenoyl-CoA:acetyl-CoA C-acyltransferase (EC 2.3.1.9, 2.3.1.16), encoded by BCPNCO_14705 or BCPNCO_19510.
- CoA + 5-Methyl-3-oxo-4-hexenoyl-CoA <=> H+ + Acetyl-CoA + Dimethylacryloyl-CoA in the cytosol. 3-methylcrotonyl-CoA:acetyl-CoA C-acyltransferase (EC 2.3.1.9, 2.3.1.16), encoded by BCPNCO_14705 or BCPNCO_19510.
- H+ + NADH + Tiglyl-CoA => NAD + 2-Methylbutyryl-CoA in the cytosol. 2-methyl-branched-chain-acyl-CoA:NAD+ 2-oxidoreductase (EC 1.3.8.5, 1.3.1.52), encoded by BCPNCO_13900.
- CoA + 3alpha,7alpha-Dihydroxy-5beta-24-oxocholestanoyl-CoA => Propionyl-CoA + Chenodeoxyglycocholoyl-CoA in the cytosol. acetyl-CoA C-acyltransferase, putative / 3-ketoacyl-CoA thiolase, putative (EC 2.3.1.9, 2.3.1.16), encoded by BCPNCO_14705 or BCPNCO_19510.
- CoA + 3-Oxostearoyl-CoA => H+ + Acetyl-CoA + Palmitoyl-CoA in the cytosol. 3-ketoacyl-CoA thiolase (EC 2.3.1.9, 2.3.1.16), encoded by BCPNCO_14705 or BCPNCO_19510.